BiGGr 562_13772: Cofactor and Prosthetic Group Metabolism
Organism: Escherichia coli (genome 562.13772)
5 reactions and 7 genes.
The model file names no subsystems; reactions are grouped by the subsystem or pathway that their identifiers have in BiGG, VMH, KEGG or MetaCyc, so a group may be only a fragment of its pathway.

reaction | equation | compartment | EC | gene rule | PMID
RBFSa_1: riboflavin synthase | 5-amino-6-(D-ribitylamino)uracil + (2S)-2-hydroxy-3-oxobutyl phosphate(2-) → 6,7-dimethyl-8-(1-D-ribityl)lumazine + 2 H2O + phosphate | cytosol | - | CBFPGKDP_00238 | -
PYDXK_1: pyridoxal kinase | ATP(4-) + pyridoxal → ADP(3-) + hydron + pyridoxal 5'-phosphate(2-) | cytosol | - | CBFPGKDP_02398 or CBFPGKDP_01507 | -
SPODM_1: superoxide dismutase | 2 hydron + 2 superoxide → hydrogen peroxide + dioxygen | cytosol | - | CBFPGKDP_04121 or CBFPGKDP_01527 | -
HETZK_1: hydroxyethylthiazole kinase | 5-(2-hydroxyethyl)-4-methylthiazole + ATP(4-) → 4-methyl-5-(2-phosphonatooxyethyl)thiazole(2-) + ADP(3-) + hydron | cytosol | - | CBFPGKDP_02060 | -
PPNCL2_1: phosphopantothenate-cysteine ligase | (R)-4'-phosphonatopantothenate(3-) + CTP(4-) + L-cysteine zwitterion → N-[(R)-4-phosphonatopantothenoyl]-L-cysteinate(3-) + cytidine 5'-monophosphate(2-) + hydron + diphosphate(3-) | cytosol | - | CBFPGKDP_03778 | -

Genes: CBFPGKDP_00238, CBFPGKDP_02398, CBFPGKDP_01507, CBFPGKDP_02060, CBFPGKDP_03778, CBFPGKDP_04121, CBFPGKDP_01527